One subsystem of AGORA2 Streptococcus mutans TCI 145, a genome-scale metabolic model of Streptococcus mutans TCI 145, version 2.01: 5 reactions and 9 genes.

reaction | equation | compartment | EC | gene rule | PMID
acetolactate decarboxylase | (S)-2-Acetolactate + proton -> (R)-Acetoin + Carbon dioxide | cytosol | 4.1.1.5 | K7A_RS0106410 or WP_002264614.1 | -
acetoin dehydrogenase complex | (R)-Acetoin + Coenzyme A + Nicotinamide adenine dinucleotide <-> Acetaldehyde + Acetyl-CoA + proton + Nicotinamide adenine dinucleotide - reduced | cytosol | 2.3.1.190 | K7A_RS0100525 and K7A_RS0100520 and K7A_RS0100535 and K7A_RS0100530 | -
R R butanediol dehydrogenase | R R 2 3 Butanediol + Nicotinamide adenine dinucleotide <-> (R)-Acetoin + proton + Nicotinamide adenine dinucleotide - reduced | cytosol | 1.1.1.4 | K7A_RS0105920 | -
acyl-CoA dehydrogenase (butanoyl-CoA) | crotonoyl-CoA(4-) + proton + Nicotinamide adenine dinucleotide - reduced <-> Butanoyl-CoA + Nicotinamide adenine dinucleotide | cytosol | 1.3.8.1 | K7A_RS0104270 | -
succinate-semialdehyde dehydrogenase (NAD), reversible | Water + Nicotinamide adenine dinucleotide + Succinic semialdehyde <-> 2 proton + Nicotinamide adenine dinucleotide - reduced + Succinate | cytosol | 1.2.1.16, 1.2.1.24 | K7A_RS0109415 | -

Subsystem: Butanoate metabolism